Cofactor and Prosthetic Group Biosynthesis, Porphyrin and Chlorophyll Metabolism in an organism or community that the file does not name
Subsystem of CP014784 (sDiegoMart/coralme), a genome-scale metabolic model of an organism or community that the file does not name. It holds 3 reactions and 3 genes.
The model file names no subsystems; reactions are grouped by the subsystem or pathway that their identifiers have in BiGG, VMH, KEGG or MetaCyc, so a group may be only a fragment of its pathway.

- 2 ATP + H2O + 2 L-Glutamine + Hydrogenobyrinate -> 2 ADP + 2 L-Glutamate + 2 H+ + Diphosphate + Hydrogenobyrinate a,c diamide in the cytosol. Hydrogenobyrinic acid a c diamide synthase  glutamine hydrolysing (EC 6.3.5.11, 6.3.5.9), encoded by G_PA14_47760.
- ATP + H2O + Co2+ + Hydrogenobyrinate a,c diamide -> ADP + Phosphate + 2 H+ + Cob(II)yrinate a,c diamide in the cytosol. Cobaltochelatase (EC 6.6.1.2), encoded by G_PA14_25970.
- H2O + O2 + Reduced FMN -> Urea + D-Erythrose 4-phosphate + 5,6-Dimethylbenzimidazole + 1,2-Dioxopropanoic acid in the cytosol. Cobalamin biosynthesis (EC 1.13.11.79), encoded by G_PA14_47750.

Genes: G_PA14_47760, G_PA14_25970, G_PA14_47750